Achromobacter xylosoxidans GCF_001541435.1 (cristalzucsd/Achromobacter_xylosoxidans): Metabolite Repair
Organism: Achromobacter xylosoxidans
8 reactions and 2 genes.
The model file names no subsystems; reactions are grouped by the subsystem or pathway that their identifiers have in BiGG, VMH, KEGG or MetaCyc, so a group may be only a fragment of its pathway.

1. NADH hydratase (NADHHR)
   H2O + Nicotinamide adenine dinucleotide - reduced -> (R)-NADHX  (cytoplasm)
   Genes: gap

2. NADHX epimerase (NADHXE)
   Adenosine 5'-(3-{5-[(2S)-5-carbamoyl-2-hydroxy-3,4-dihydropyridin-1-yl]-5-deoxy-?-D-ribofuranosyl} dihydrogen diphosphate) <-> (R)-NADHX  (cytoplasm)
   Genes: G_WP_060720790__46__1

3. NADPH hydratase (NADPHHR)
   H2O + Nicotinamide adenine dinucleotide phosphate - reduced -> (R)-NADPHX  (cytoplasm)
   Genes: gap

4. NADPHX epimerase (NADPHXE)
   (R)-NADPHX <-> (S)-NADPHX  (cytoplasm)
   Genes: G_WP_060720790__46__1

5. NADPHX dehydratase (NADPHXD)
   ADP + (S)-NADPHX -> H+ + Phosphate + Nicotinamide adenine dinucleotide phosphate - reduced + AMP  (cytoplasm)
   Genes: G_WP_060720790__46__1

6. NADPH hydratase (NADPHHS)
   H2O + Nicotinamide adenine dinucleotide phosphate - reduced -> (S)-NADPHX  (cytoplasm)
   Genes: gap

7. NADH hydratase (NADHHS)
   H2O + Nicotinamide adenine dinucleotide - reduced -> Adenosine 5'-(3-{5-[(2S)-5-carbamoyl-2-hydroxy-3,4-dihydropyridin-1-yl]-5-deoxy-?-D-ribofuranosyl} dihydrogen diphosphate)  (cytoplasm)
   Genes: gap

8. NADHX dehydratase (NADHXD)
   ADP + Adenosine 5'-(3-{5-[(2S)-5-carbamoyl-2-hydroxy-3,4-dihydropyridin-1-yl]-5-deoxy-?-D-ribofuranosyl} dihydrogen diphosphate) -> H+ + Phosphate + Nicotinamide adenine dinucleotide - reduced + AMP  (cytoplasm)
   Genes: G_WP_060720790__46__1